iPau21_Payne2021 (morganskim2/GEMCM_2026): Transport (part 2 of 2)
Organism: Pseudomonas aeruginosa UCBPP-PA14
238 reactions and 272 genes.

reaction | equation | compartment | EC | gene rule | PMID
rxn05187: Vitamin B12 ABC transport | H2O + ATP + Vitamin B12 ⇌ ADP + Phosphate + H+ + Vitamin B12 | default | - | PA14_26400 and PA14_26390 and btuC [PA14_26360] | -
rxn10174: maltohexaose transport via ABC system | H2O + ATP + Maltohexaose → ADP + Phosphate + H+ + Maltohexaose | default | - | gltK [PA14_23010] and gltF [PA14_22990] and gltG [PA14_23000] | -
rxn05158: Sn-Glycerol 3-phosphate transport via ABC system | H2O + ATP + Glycerol-3-phosphate → ADP + Phosphate + H+ + Glycerol-3-phosphate | default | 3.6.3.20 | gltK [PA14_23010] and gltF [PA14_22990] and gltG [PA14_23000] | -
rxn10165: Glycerol-3-phosphate : phosphate antiporter | Phosphate (cpd00009_c) + Glycerol-3-phosphate (cpd00080_e) ⇌ Phosphate (cpd00009_e) + Glycerol-3-phosphate (cpd00080_c) | default | - | glpT [PA14_69130] | -
rxn05147: GLCabc | H2O + ATP + D-Glucose → ADP + Phosphate + D-Glucose + H+ | default | 7.5.2.- | gltB [PA14_22980] and gltF [PA14_22990] and gltG [PA14_23000] and gltK [PA14_23010] | -
rxn05552: ethanesulfonate transport via ABC system | H2O + ATP + ethanesulfonate → ADP + Phosphate + H+ + ethanesulfonate | default | - | (atsC [PA14_02330] and atsB [PA14_02340]) or (PA14_34770 and PA14_34780 and PA14_34790) or (ssuB [PA14_19520] and ssuC [PA14_19510] and ssuA [PA14_19500]) or (ssuC [PA14_19570] and ssuB [PA14_19580]) | -
rxn05585: hexanesulfonate transport via ABC system | H2O + ATP + hexanesulfonate → ADP + Phosphate + H+ + hexanesulfonate | default | - | (atsC [PA14_02330] and atsB [PA14_02340]) or (PA14_34770 and PA14_34780 and PA14_34790) or (ssuB [PA14_19520] and ssuC [PA14_19510] and ssuA [PA14_19500]) or (ssuC [PA14_19570] and ssuB [PA14_19580]) | -
rxn05621: methanesulfonate transport via ABC system | H2O + ATP + methanesulfonate → ADP + Phosphate + H+ + methanesulfonate | default | - | (atsC [PA14_02330] and atsB [PA14_02340]) or (PA14_34770 and PA14_34780 and PA14_34790) or (ssuB [PA14_19520] and ssuC [PA14_19510] and ssuA [PA14_19500]) or (ssuC [PA14_19570] and ssuB [PA14_19580]) | -
rxn05620: MOPS transport via ABC system | H2O + ATP + MOPS → ADP + Phosphate + H+ + MOPS | default | - | (atsC [PA14_02330] and atsB [PA14_02340]) or (PA14_34770 and PA14_34780 and PA14_34790) or (ssuB [PA14_19520] and ssuC [PA14_19510] and ssuA [PA14_19500]) or (ssuC [PA14_19570] and ssuB [PA14_19580]) | -
rxn05656: sulfoacetate transport via ABC system | H2O + ATP + Sulfoacetate → ADP + Phosphate + H+ + Sulfoacetate | default | - | (atsC [PA14_02330] and atsB [PA14_02340]) or (PA14_34770 and PA14_34780 and PA14_34790) or (ssuB [PA14_19520] and ssuC [PA14_19510] and ssuA [PA14_19500]) or (ssuC [PA14_19570] and ssuB [PA14_19580]) | -
rJB00225: D-Fructose transport via PEP:Pyr PTS | Phosphoenolpyruvate + D-Fructose → Pyruvate + D-fructose-6-phosphate | default | - | fruA [PA14_18275] and fruK [PA14_18260] and fruB [PA14_18250] | -
rxn05560: D-fructose transport via PEP:Pyr PTS | Phosphoenolpyruvate + D-Fructose ⇌ Pyruvate + D-fructose-1-phosphate | default | - | fruA [PA14_18275] and fruB [PA14_18250] | -
rxn05485: N-Acetyl-D-glucosamine transport via PEP:Pyr PTS | Phosphoenolpyruvate + N-Acetyl-D-glucosamine ⇌ Pyruvate + N-Acetyl-D-glucosamine 6-phosphate | default | 2.7.1.69 | nagE [PA14_15780] and nagF [PA14_15790] | -
rxn02005: trehalose transport via PEP:Pyr PTS | Phosphoenolpyruvate + TRHL ⇌ Pyruvate + Trehalose 6-phosphate | default | 2.7.1.69 | nagF [PA14_15790] | -
rxn05469: Pyruvate transport in via proton symport | Pyruvate (cpd00020_e) + H+ (cpd00067_e) ⇌ Pyruvate (cpd00020_c) + H+ (cpd00067_c) | default | - | - | -
rxn05209: Sodium proton antiporter  HNA is 11 | H+ (cpd00067_c) + Na+ (cpd00971_e) ⇌ H+ (cpd00067_e) + Na+ (cpd00971_c) | default | - | nhaP [PA14_13620] or ycgO [PA14_66380] or yjcE [PA14_17010] or PA14_36960 | -
rxn05582: Glycine reversible transport via proton symport | Glycine (cpd00033_e) + H+ (cpd00067_e) ⇌ Glycine (cpd00033_c) + H+ (cpd00067_c) | default | 2.A.3.1.- | PA14_12990 or betT [PA14_69850] or betT1 [PA14_70980] | -
rxn10537: GLYt4 | Glycine (cpd00033_e) + Na+ (cpd00971_e) ⇌ Glycine (cpd00033_c) + Na+ (cpd00971_c) | default | - | PA14_35460 | -
rxn05172: Taurine transport via ABC system | H2O + ATP + Taurine → ADP + Phosphate + H+ + Taurine | default | 3.6.3.36 | PA14_12920 and PA14_12940 and PA14_12960 | -
rxn10559: 4-Hydroxyphenylacetate transport | H+ (cpd00067_e) + 4-Hydroxyphenylacetate (cpd00489_e) ⇌ H+ (cpd00067_c) + 4-Hydroxyphenylacetate (cpd00489_c) | default | - | hpaX [PA14_10600] or yfaV [PA14_36080] | -
rxn12591: Tartrate permease | 2 H+ (cpd00067_e) + Tartrate (cpd00666_e) ⇌ 2 H+ (cpd00067_c) + Tartrate (cpd00666_c) | default | - | hpaX [PA14_10600] or yfaV [PA14_36080] | -
rxn05190: Ferroxamine transport via ABC system | H2O + ATP + Fe-enterochlin → ADP + Phosphate + H+ + Fe-enterochlin | default | - | fepB [PA14_10170] and fepC [PA14_10180] and fepD [PA14_10160] and fepG [PA14_10140] and PA14_10200 | -
rxn05533: Dipeptide transport via ABC system (ala-asp) | H2O + ATP + ala-L-asp-L → ADP + Phosphate + H+ + ala-L-asp-L | default | 3.6.3.23, 3.A.1.5.- | PA14_58440 and dppC [PA14_58450] and dppD [PA14_58470] and dppF [PA14_58490] | -
rxn05540: Dipeptide transport via ABC system (ala-gln) | H2O + ATP + Ala-Gln → ADP + Phosphate + H+ + Ala-Gln | default | 3.6.3.23, 3.A.1.5.- | PA14_58440 and dppC [PA14_58450] and dppD [PA14_58470] and dppF [PA14_58490] | -
rxn05541: Dipeptide transport via ABC system (ala-glu) | H2O + ATP + ala-L-glu-L → ADP + Phosphate + H+ + ala-L-glu-L | default | 3.A.1.5.- | PA14_58440 and dppC [PA14_58450] and dppD [PA14_58470] and dppF [PA14_58490] | -
rxn05542: Dipeptide transport via ABC system (ala-gly) | H2O + ATP + L-alanylglycine → ADP + Phosphate + H+ + L-alanylglycine | default | 3.6.3.23, 3.A.1.5.- | PA14_58440 and dppC [PA14_58450] and dppD [PA14_58470] and dppF [PA14_58490] | -
rxn05543: Dipeptide transport via ABC system (ala-his) | H2O + ATP + Ala-His → ADP + Phosphate + H+ + Ala-His | default | 3.6.3.23, 3.A.1.5.- | PA14_58440 and dppC [PA14_58450] and dppD [PA14_58470] and dppF [PA14_58490] | -
rxn05544: Dipeptide transport via ABC system (ala-leu) | H2O + ATP + Ala-Leu → ADP + Phosphate + H+ + Ala-Leu | default | 3.6.3.23, 3.A.1.5.- | PA14_58440 and dppC [PA14_58450] and dppD [PA14_58470] and dppF [PA14_58490] | -
rxn05545: Dipeptide transport via ABC system (ala-thr) | H2O + ATP + ala-L-Thr-L → ADP + Phosphate + H+ + ala-L-Thr-L | default | 3.A.1.5.- | PA14_58440 and dppC [PA14_58450] and dppD [PA14_58470] and dppF [PA14_58490] | -
rxn05539: Dipeptide transport via ABC system (cgly) | H2O + ATP + Cys-Gly → ADP + Phosphate + H+ + Cys-Gly | default | 3.6.3.23, 3.A.1.5.- | PA14_58440 and dppC [PA14_58450] and dppD [PA14_58470] and dppF [PA14_58490] | -
rxn05546: Dipeptide transport via ABC system (gly-asn) | H2O + ATP + gly-asn-L → ADP + Phosphate + H+ + gly-asn-L | default | 3.A.1.5.- | PA14_58440 and dppC [PA14_58450] and dppD [PA14_58470] and dppF [PA14_58490] | -
rxn05537: Dipeptide transport via ABC system (gly-asp) | H2O + ATP + gly-asp-L → ADP + Phosphate + H+ + gly-asp-L | default | 3.6.3.23 | PA14_58440 and dppC [PA14_58450] and dppD [PA14_58470] and dppF [PA14_58490] | -
rxn05547: Dipeptide transport via ABC system (gly-gln) | H2O + ATP + Gly-Gln → ADP + Phosphate + H+ + Gly-Gln | default | 3.6.3.23, 3.A.1.5.- | PA14_58440 and dppC [PA14_58450] and dppD [PA14_58470] and dppF [PA14_58490] | -
rxn05534: Dipeptide transport via ABC system (gly-glu) | H2O + ATP + gly-glu-L → ADP + Phosphate + H+ + gly-glu-L | default | - | PA14_58440 and dppC [PA14_58450] and dppD [PA14_58470] and dppF [PA14_58490] | -
rxn05535: Dipeptide transport via ABC system (gly-met) | H2O + ATP + Gly-Met → ADP + Phosphate + H+ + Gly-Met | default | 3.6.3.23, 3.A.1.5.- | PA14_58440 and dppC [PA14_58450] and dppD [PA14_58470] and dppF [PA14_58490] | -
rxn05538: Dipeptide transport via ABC system (gly-pro-L) | H2O + ATP + gly-pro-L → ADP + Phosphate + H+ + gly-pro-L | default | 3.A.1.5.- | PA14_58440 and dppC [PA14_58450] and dppD [PA14_58470] and dppF [PA14_58490] | -
rxn05536: Dipeptide transport via ABC system (met-ala) | H2O + ATP + met-L-ala-L → ADP + Phosphate + H+ + met-L-ala-L | default | 3.A.1.5.- | PA14_58440 and dppC [PA14_58450] and dppD [PA14_58470] and dppF [PA14_58490] | -
rxn12848: Gly-Cys ABC transporters | H2O + ATP + Gly-Cys → ADP + Phosphate + Gly-Cys + H+ | default | 3.A.1.5.- | PA14_58440 and dppC [PA14_58450] and dppD [PA14_58470] and dppF [PA14_58490] | -
rxn12849: Gly-Leu ABC transporters | H2O + ATP + Gly-Leu → ADP + Phosphate + Gly-Leu + H+ | default | 3.A.1.5.- | PA14_58440 and dppC [PA14_58450] and dppD [PA14_58470] and dppF [PA14_58490] | -
rxn12850: Gly-Phe ABC transporters | H2O + ATP + Gly-Phe → ADP + Phosphate + Gly-Phe + H+ | default | 3.A.1.5.- | PA14_58440 and dppC [PA14_58450] and dppD [PA14_58470] and dppF [PA14_58490] | -
rxn12851: Gly-Try ABC transporters | H2O + ATP + Gly-Tyr → ADP + Phosphate + Gly-Tyr + H+ | default | 3.A.1.5.- | PA14_58440 and dppC [PA14_58450] and dppD [PA14_58470] and dppF [PA14_58490] | -
rJB00232: trans-4-Hydroxy-L-proline-ABC transport | H2O + ATP + trans-4-Hydroxy-L-proline ⇌ ADP + Phosphate + H+ + trans-4-Hydroxy-L-proline | default | - | proV [PA14_67270] and proW [PA14_67280] and proX [PA14_67300] | -
rxn05195: Fe3+-ABC transport | H2O + ATP + fe3 ⇌ ADP + Phosphate + H+ + fe3 | default | 3.6.3.30 | PA14_68890 and fbpA [PA14_68900] and PA14_68920 | -
rxn05466: Ammonia reversible transport | NH3 (cpd00013_e) ⇌ NH3 (cpd00013_c) | default | - | amtB [PA14_69795] or PA14_24780 | -
rxn05145: Phosphate transport via ABC system | H2O + ATP + Phosphate → ADP + 2 Phosphate + H+ | default | 3.6.3.27 | pstA [PA14_70830] and pstB [PA14_70810] and pstC [PA14_70850] and PA14_70860 | -
rxn10196: Teichoic acid (D-alanine substituted) export | Prenol-45n teichoic acid-alanine substituted + Peptidoglycan polymer (n-1 subunits) ⇌ Undecaprenylphosphate + glycerol teichoic acid (n=45), linked, D-ala substituted | default | 3.6.3.40 | wzt [PA14_71940] and wzm [PA14_71960] | -
rxn10195: Teichoic acid (glucose substituted) export | Prenol-45n teichoic acid-glucose substituted + Peptidoglycan polymer (n-1 subunits) ⇌ Undecaprenylphosphate + glycerol teichoic acid (n=45), linked, glucose substituted | default | 3.6.3.40 | wzt [PA14_71940] and wzm [PA14_71960] | -
rxn10194: Teichoic acid (unsubstituted) export | Prenol-45n teichoic acid + Peptidoglycan polymer (n-1 subunits) ⇌ Undecaprenylphosphate + glycerol teichoic acid (n=45), linked, unsubstituted | default | 3.6.3.40 | wzt [PA14_71940] and wzm [PA14_71960] | -
rxn05183: D-methionine transport via ABC system | H2O + ATP + D-Methionine → ADP + Phosphate + H+ + D-Methionine | default | 7.4.2.j | (PA14_72640 and yaeE [PA14_72630] and abc [PA14_72620]) or (metQ-l [PA14_34280] and metN-1 [PA14_34270] and metI-1 [PA14_34260]) | -
rxn05219: L-methionine transport via ABC system | H2O + ATP + L-Methionine → ADP + Phosphate + L-Methionine + H+ | default | 3.6.3.22 | (PA14_72640 and yaeE [PA14_72630] and abc [PA14_72620]) or (metQ-l [PA14_34280] and metN-1 [PA14_34270] and metI-1 [PA14_34260]) | -
rxn13865: 2-oxohexanedioic acid transport in via proton symport | H+ (cpd00067_e) + 2-oxohexanedioic acid (cpd15901_e) ⇌ H+ (cpd00067_c) + 2-oxohexanedioic acid (cpd15901_c) | default | - | pcaT [PA14_02810] | -
rxn05673: D-galacturonate transport via proton symport, reversible | H+ (cpd00067_e) + D-Galacturonate (cpd00280_e) → H+ (cpd00067_c) + D-Galacturonate (cpd00280_c) | default | 2.A.1.14.- | PA14_02990 | -
rxn05574: D-glucuronate transport via proton symport, reversible | H+ (cpd00067_e) + Glucuronate (cpd00164_e) → H+ (cpd00067_c) + Glucuronate (cpd00164_c) | default | 2.A.1.14.- | PA14_02990 | -
rxn10132: Cyanate transport via proton symport | H+ (cpd00067_e) + Cyanate (cpd01015_e) ⇌ H+ (cpd00067_c) + Cyanate (cpd01015_c) | default | - | cynX [PA14_03550] | -
rxn05508: L asparagine reversible transport via proton symport | H+ (cpd00067_e) + L-Asparagine (cpd00132_e) ⇌ H+ (cpd00067_c) + L-Asparagine (cpd00132_c) | default | - | PA14_04210 | -
rxn11268: phosphate ABC transporter permease protein | PPi (cpd00012_c) + H+ (cpd00067_c) → PPi (cpd00012_e) + H+ (cpd00067_e) | default | - | PA14_05870 | -
rxn12788: cis-Aconitate porin opdH | cis-Aconitate (cpd00331_e) ⇌ cis-Aconitate (cpd00331_c) | default | - | opdH [PA14_54520] | -
rxn13854: muconate transport in via proton symport | H+ (cpd00067_e) + cis,cis-Muconate (cpd01630_e) ⇌ H+ (cpd00067_c) + cis,cis-Muconate (cpd01630_c) | default | - | mucK [PA14_51150] | -
rxn09653: urea reversible transport via proton symport (2 H+) | 2 H+ (cpd00067_e) + Urea (cpd00073_e) ⇌ 2 H+ (cpd00067_c) + Urea (cpd00073_c) | default | - | PA14_45060 | -
rxn05687: PTRCt2 | H+ (cpd00067_e) + Putrescine (cpd00118_e) → H+ (cpd00067_c) + Putrescine (cpd00118_c) | default | - | PA14_41010 | -
rxn09660: SPMDt2 | H+ (cpd00067_e) + Spermidine (cpd00264_e) → H+ (cpd00067_c) + Spermidine (cpd00264_c) | default | - | PA14_41010 | -
rxn05484: ACACt2 | H+ (cpd00067_e) + Acetoacetate (cpd00142_e) ⇌ H+ (cpd00067_c) + Acetoacetate (cpd00142_c) | default | - | PA14_38610 | -
rxn05683: Butyrate transport via proton symport, reversible | H+ (cpd00067_e) + Butyrate (cpd00211_e) → H+ (cpd00067_c) + Butyrate (cpd00211_c) | default | - | PA14_38610 | -
rxn12405: transport of (r)-3-hydroxybutanoate [extraorganism-cytosol](passive) | (R)-3-Hydroxybutanoate (cpd00797_e) ⇌ (R)-3-Hydroxybutanoate (cpd00797_c) | default | - | PA14_38580 | -
rxn10160: D-galactonate transport via proton symport, reversible | H+ (cpd00067_e) + D-Galactonate (cpd00653_e) ⇌ H+ (cpd00067_c) + D-Galactonate (cpd00653_c) | default | - | PA14_36120 | -
rxn05565: galactarate transport in via proton symport | H+ (cpd00067_e) + D-Mucic acid (cpd00652_e) → H+ (cpd00067_c) + D-Mucic acid (cpd00652_c) | default | 2.A.3.1.- | PA14_36120 | -
rxn05572: D-glucarate transport via proton symport, reversible | H+ (cpd00067_e) + D-Glucarate (cpd00609_e) → H+ (cpd00067_c) + D-Glucarate (cpd00609_c) | default | 2.A.3.1.- | PA14_36120 | -
rxn13791: 2-dehydro-D-gluconate transport (irreversible) | 2-Dehydro-D-gluconate (cpd00480_e) → 2-Dehydro-D-gluconate (cpd00480_c) | default | - | kguT [PA14_35330] | -
rxn05571: D-gluconate transport via proton symport | H+ (cpd00067_e) + GLCN (cpd00222_e) ⇌ H+ (cpd00067_c) + GLCN (cpd00222_c) | default | - | gnuT [PA14_34630] | -
rxn10974: Tyrosine porin opdT | L-Tyrosine (cpd00069_e) ⇌ L-Tyrosine (cpd00069_c) | default | - | oprD3 [PA14_32270] | 21751344
rxn05301: L tyrosine reversible transport via proton symport | H+ (cpd00067_e) + L-Tyrosine (cpd00069_e) ⇌ H+ (cpd00067_c) + L-Tyrosine (cpd00069_c) | default | 2.A.3.1.- | PA14_15700 or mtr [PA14_71710] or PA14_39750 | -
rxn05559: formate transport in via proton symport | Formate (cpd00047_e) + H+ (cpd00067_e) ⇌ Formate (cpd00047_c) + H+ (cpd00067_c) | default | - | yfdC [PA14_28170] | -
rxn13800: Aerobactin transport via ABC system | H2O + ATP + Aerobactin → ADP + Phosphate + H+ + Aerobactin | default | - | PA14_26400 | -
rxn05188: Ferrichrome transport via ABC system | H2O + ATP + Ferrichrome → ADP + Phosphate + H+ + Ferrichrome | default | - | PA14_26400 | -
rxn05306: L phenylalanine reversible transport via proton symport | L-Phenylalanine (cpd00066_e) + H+ (cpd00067_e) ⇌ L-Phenylalanine (cpd00066_c) + H+ (cpd00067_c) | default | 2.A.3.1.- | aroP1 [PA14_25270] or aroP2 [PA14_53050] or ycjJ [PA14_17740] | -
rxn05672: D-glutamate transport in via proton symport | H+ (cpd00067_e) + D-Glutamate (cpd00186_e) ⇌ H+ (cpd00067_c) + D-Glutamate (cpd00186_c) | default | - | gltS [PA14_23160] | -
rxn05595: Potassium reversible transport  via proton symport | H+ (cpd00067_e) + K+ (cpd00205_e) ⇌ H+ (cpd00067_c) + K+ (cpd00205_c) | default | 2.A.37.-.- | trkH [PA14_22690] or PA14_40470 | -
rxn09171: Sodium-propionate symporter | Propionate (cpd00141_e) + Na+ (cpd00971_e) ⇌ Propionate (cpd00141_c) + Na+ (cpd00971_c) | default | - | yjcG [PA14_22350] or PA14_35920 or putP [PA14_54150] | -
rxn13920: Alginate production outer membrane protein | Acetylated Alginate (cpd17074_c) ⇌ Acetylated Alginate (cpd17074_e) | default | - | algE [PA14_18510] | -
rxn05581: Glycerol transport via channel | Glycerol (cpd00100_c) ⇌ Glycerol (cpd00100_e) | default | - | glpF [PA14_17980] | -
rxn05516: cadmium transport out via ABC system | H2O + ATP + Cd2+ → ADP + Phosphate + H+ + Cd2+ | default | 3.6.3.46 | cadA [PA14_16660] | -
rxn10144: ASNabc | H2O + ATP + L-Asparagine → ADP + Phosphate + H+ + L-Asparagine | default | 3.6.3.21 | yhdW [PA14_14100] | -
rxn05557: FEDCabc | H2O + ATP + 2 Citrate + fe3 → ADP + Phosphate + H+ + 2 Citrate + fe3 | default | - | fecA [PA14_13430] | -
rxn05214: citrate transport in via Mg complex | H+ (cpd00067_e) + Citrate (cpd00137_e) + Mg (cpd00254_e) ⇌ H+ (cpd00067_c) + Citrate (cpd00137_c) + Mg (cpd00254_c) | default | - | citM [PA14_72170] | -
rxn05211: Citrate reversible transport via symport | H+ (cpd00067_e) + Citrate (cpd00137_e) ⇌ H+ (cpd00067_c) + Citrate (cpd00137_c) | default | 2.A.1.6.- | citA [PA14_72280] | -
rxn05616: magnesium transport in/out via permease (no H+) | Mg (cpd00254_c) ⇌ Mg (cpd00254_e) | default | 1.A.35.-.- | mgtA [PA14_63800] or PA14_45970 or mgtE [PA14_52460] | -
rxn10571: magnesium transport via ABC system | H2O + ATP + Mg → ADP + Phosphate + H+ + Mg | default | 3.6.3.2 | mgtA [PA14_63800] | -
rxn05551: ETHAt6 | H+ (cpd00067_e) + Aminoethanol (cpd00162_e) → H+ (cpd00067_c) + Aminoethanol (cpd00162_c) | default | 2.A.3.5.- | PA14_11790 | -
rxn05515: Cobalamin uptake in via ABC transport | H2O + ATP + Vitamin B12r → ADP + Phosphate + H+ + Vitamin B12r | default | 3.6.3.33 | PA14_11530 | -
rJB00223: D-L-Inositol-ABC transport | H2O + ATP + L-Inositol ⇌ ADP + Phosphate + H+ + L-Inositol | default | - | yaaU [PA14_09740] | -
rxn05526: chromate transport out via proton antiport | H+ (cpd00067_e) + chromate (cpd11595_c) ⇌ H+ (cpd00067_c) + chromate (cpd11595_e) | default | 2.A.51.-.- | chrA [PA14_55740] | -
rxn05618: manganese transport in via proton symport | Mn2+ (cpd00030_e) + H+ (cpd00067_e) → Mn2+ (cpd00030_c) + H+ (cpd00067_c) | default | 2.A.55.-.- | mntH1 [PA14_56340] or mntH2 [PA14_53800] | -
rJB00241: Pyroglutamate porin | 5-Oxoproline (cpd01293_e) ⇌ 5-Oxoproline (cpd01293_c) | default | - | PA14_58410 | -
rxn10171: D-Lactate permease | H+ (cpd00067_e) + D-Lactate (cpd00221_e) ⇌ H+ (cpd00067_c) + D-Lactate (cpd00221_c) | default | - | lldP [PA14_63080] | -
rxn05470: Glycolate transport via proton symport, reversible | H+ (cpd00067_e) + Glycolate (cpd00139_e) ⇌ H+ (cpd00067_c) + Glycolate (cpd00139_c) | default | - | lldP [PA14_63080] | -
rxn05602: L-lactate reversible transport via proton symport | H+ (cpd00067_e) + L-Lactate (cpd00159_e) ⇌ H+ (cpd00067_c) + L-Lactate (cpd00159_c) | default | - | lldP [PA14_63080] | -
rxn05157: Urea transport via ABC system | H2O + ATP + Urea → ADP + Phosphate + H+ + Urea | default | - | PA14_64280 and PA14_64290 and PA14_64300 and PA14_64310 | -
rxn05494: D-alanine transport via proton symport | H+ (cpd00067_e) + D-Alanine (cpd00117_e) → H+ (cpd00067_c) + D-Alanine (cpd00117_c) | default | 2.A.3.1.- | hutT [PA14_67310] or PA14_54040 | -
rxn12604: Urocanate transporter | H+ (cpd00067_e) + Urocanate (cpd00581_e) ⇌ H+ (cpd00067_c) + Urocanate (cpd00581_c) | default | - | codB [PA14_67340] | -
rxn05638: L proline reversible transport via proton symport | H+ (cpd00067_e) + L-Proline (cpd00129_e) → H+ (cpd00067_c) + L-Proline (cpd00129_c) | default | - | PA14_70920 | -
rxn10151: Aspartate transport via proton symport (2 H) | L-Aspartate (cpd00041_e) + 2 H+ (cpd00067_e) → L-Aspartate (cpd00041_c) + 2 H+ (cpd00067_c) | default | - | gltP [PA14_72340] | -
rxn13832: N-formyl-L-methionine transport via ABC system | H2O + ATP + N-Formyl-L-methionine → ADP + Phosphate + H+ + N-Formyl-L-methionine | default | - | yaeE [PA14_72630] | -
rxn05493: 2 oxoglutarate reversible transport via symport | 2-Oxoglutarate (cpd00024_e) + H+ (cpd00067_e) ⇌ 2-Oxoglutarate (cpd00024_c) + H+ (cpd00067_c) | default | 2.A.1.6.- | kgtP [PA14_72960] | -
rxn05467: CO2 transporter via diffusion | CO2 (cpd00011_e) ⇌ CO2 (cpd00011_c) | default | - | - | -
rxn05319: H2O transport via diffusion | H2O (cpd00001_e) ⇌ H2O (cpd00001_c) | default | - | - | -
rxn10577: Nitrogen exchange, diffusion | N2 (cpd00528_e) ⇌ N2 (cpd00528_c) | default | - | - | -
rxn05468: O2 transport  diffusion | O2 (cpd00007_e) ⇌ O2 (cpd00007_c) | default | - | - | -
rxn13799: 5mta transport irreversible, extracellular | 5-Methylthioadenosine (cpd00147_c) ⇌ 5-Methylthioadenosine (cpd00147_e) | default | - | - | -
rxn05488: Acetate reversible transport via proton symport | Acetate (cpd00029_e) + H+ (cpd00067_e) ⇌ Acetate (cpd00029_c) + H+ (cpd00067_c) | default | 2.A.1.13.- | yjcG [PA14_22350] or PA14_35920 | -
rxn05495: BALAt2r | H+ (cpd00067_e) + beta-Alanine (cpd00085_e) ⇌ H+ (cpd00067_c) + beta-Alanine (cpd00085_c) | default | - | - | -
rxn05511: Butanediol transport in/out via proton symport | H+ (cpd00067_e) + BDOH (cpd01947_e) ⇌ H+ (cpd00067_c) + BDOH (cpd01947_c) | default | - | - | -
rxn13822: deoxyadenosine transport | 5'-Deoxyadenosine (cpd03091_c) ⇌ 5'-Deoxyadenosine (cpd03091_e) | default | - | - | -
rxn09683: ethanol reversible transport | Ethanol (cpd00363_e) ⇌ Ethanol (cpd00363_c) | default | - | - | -
rxn13837: glutarate transport via h+ symport | H+ (cpd00067_e) + Glutarate (cpd00379_e) ⇌ H+ (cpd00067_c) + Glutarate (cpd00379_c) | default | - | - | -
rxn09680: Glycoaldehydye reversible transport | Glycolaldehyde (cpd00229_e) ⇌ Glycolaldehyde (cpd00229_c) | default | - | - | -
rxn13924: PQS release | 2-heptyl-3-hydroxy-4-quinolone (cpd17085_c) ⇌ 2-heptyl-3-hydroxy-4-quinolone (cpd17085_e) | default | - | - | -
rJB00285: cis-2-Decenoic acid(DSF) release | cis-2-Decenoic acid (cJB00127_c) → cis-2-Decenoic acid (cJB00127_e) | default | - | - | -
rxn10481: Cuabc | H2O + ATP + Cu2+ → ADP + Phosphate + Cu2+ + H+ | default | 3.6.3.4 | cadA [PA14_16660] or PA14_13170 | -
rxn05528: Copper export via ATPase | H2O + ATP + Cu2+ → ADP + Phosphate + Cu2+ + H+ | default | 3.6.3.4 | cadA [PA14_16660] or PA14_13170 | -
rxn05315: ZN2t4 | Zn2+ (cpd00034_c) + H+ (cpd00067_e) + K+ (cpd00205_e) ⇌ Zn2+ (cpd00034_e) + H+ (cpd00067_c) + K+ (cpd00205_c) | default | - | czcD [PA14_47430] | -
rxn05150: Zinc transport via ABC system | H2O + ATP + Zn2+ → ADP + Phosphate + Zn2+ + H+ | default | 3.6.3.5 | znuA [PA14_72550] and znuB [PA14_72590] and znuC [PA14_72580] | -
rxn13919: zinc transport out via antiport | Zn2+ (cpd00034_c) + H+ (cpd00067_e) → Zn2+ (cpd00034_e) + H+ (cpd00067_c) | default | - | (PA14_31010 and PA14_31030 and PA14_31040) or (czcB [PA14_31990] and czcC [PA14_31970]) | -
rxn13918: zinc transport out via ABC system | H2O + ATP + Zn2+ → ADP + Phosphate + Zn2+ + H+ | default | 3.6.3.5, 7.2.2.j | znuA [PA14_72550] and znuB [PA14_72590] and znuC [PA14_72580] | -
rxn05160: D-ribose transport via ABC system | H2O + ATP + D-Ribose → ADP + Phosphate + H+ + D-Ribose | default | 3.6.3.17 | rbsB [PA14_39350] and rbsA [PA14_39330] and rbsC [PA14_39320] | -
rxn05644: D-ribose transport out via ABC system | H2O + ATP + D-Ribose → ADP + Phosphate + H+ + D-Ribose | default | 3.A.1.2.- | rbsC [PA14_39320] and rbsA [PA14_39330] and rbsB [PA14_39350] | -
rxn05151: L-lysine transport via ABC system | H2O + ATP + L-Lysine → ADP + Phosphate + L-Lysine + H+ | default | 3.6.3.21 | (hisJ [PA14_26240] and hisQ [PA14_26230] and hisM [PA14_26220] and hisP [PA14_26210]) or (PA14_68070 and PA14_68080 and PA14_68090 and PA14_68060) | -
rxn05305: LYSt3r | L-Lysine (cpd00039_c) + H+ (cpd00067_e) → L-Lysine (cpd00039_e) + H+ (cpd00067_c) | default | - | PA14_45240 | -
rxn09674: L-lysine reversible transport via proton symport | L-Lysine (cpd00039_e) + H+ (cpd00067_e) ⇌ L-Lysine (cpd00039_c) + H+ (cpd00067_c) | default | - | lysP [PA14_61250] | -
rxn05626: nitrite transport out via proton antiport | H+ (cpd00067_e) + Nitrite (cpd00075_c) ⇌ H+ (cpd00067_c) + Nitrite (cpd00075_e) | default | - | narK1 [PA14_13750] or narK2 [PA14_13770] | -
rxn05625: Nitrite transport in via proton symport, reversible | H+ (cpd00067_e) + Nitrite (cpd00075_e) → H+ (cpd00067_c) + Nitrite (cpd00075_c) | default | - | narK2 [PA14_13770] or (narK2 [PA14_13770] and narK1 [PA14_13750]) | -
rxn05174: Nickel transport via ABC system | H2O + ATP + Ni2+ → ADP + Phosphate + H+ + Ni2+ | default | 3.6.3.24 | PA14_58420 and PA14_58440 and dppC [PA14_58450] and dppD [PA14_58470] | -
rxn10581: nickel transport in/out via permease (no H+) | Ni2+ (cpd00244_c) ⇌ Ni2+ (cpd00244_e) | default | - | corA [PA14_69570] | -